One subsystem of AGORA2 Bacillus cereus R309803, a genome-scale metabolic model of Bacillus cereus R309803, version 2.01: 4 reactions and 4 genes.

1. (R)-reticuline:NADP+ oxidoreductase
   1,2-Dehydroreticulinium + NADPH <-> NADP+ + (R)-Reticuline  (cytosol)
   Genes: BCERE0009_RS11370

2. S-Adenosyl-L-methionine:unsaturated-phospholipid methyltransferase
   S-Adenosyl-L-methionine + Phospholipid olefinic fatty acid <-> S-Adenosyl-L-homocysteine + H+ + Phospholipid methylene fatty acid  (cytosol)
   Genes: BCERE0009_RS06610

3. S-Adenosyl-L-methionine: Avermectin B2a aglycone methyltransferase
   Avermectin B2a aglycone + S-Adenosyl-L-methionine <-> S-Adenosyl-L-homocysteine + Avermectin A2a aglycone + H+  (cytosol)
   Genes: BCERE0009_RS05510 or WP_000428844.1

4. S-adenosyl-L-homocysteine:Norgalanthamine N-methyltransferase
   S-Adenosyl-L-methionine + Epinorgalanthamine <-> S-Adenosyl-L-homocysteine + Galanthamine + H+  (cytosol)
   Genes: WP_000428844.1 or BCERE0009_RS05510

Genes: BCERE0009_RS11370, BCERE0009_RS06610, BCERE0009_RS05510, WP_000428844.1

Subsystem: Isoquinoline alkaloid biosynthesis